AGORA2 Escherichia coli O26 H11 str CVM9952: Tryptophan metabolism
Organism: Escherichia coli O26 H11 str CVM9952
11 reactions and 12 genes.

1. Acetyl Coenzyme A C-Acetyltransferase (ACACT1r), EC 2.3.1.9
   2 Acetyl-CoA ⇌ Acetoacetyl-CoA + CoA  (cytosol)
   Genes: (BD54_RS20425 or BD54_RS21880) or (BD54_RS20425 or BD54_RS21880 or BD54_RS12500)

2. anthranilate synthase (ANS), EC 4.1.3.27
   chorismate + L-glutamine → anthranilate + L-glutamate + H+ + Pyruvate  (cytosol)
   Genes: 1163738.3.2236_1.peg or 1163738.3.2237_2_5.peg

3. anthranilate phosphoribosyltransferase (ANPRT), EC 2.4.2.18
   anthranilate + 5-Phospho-alpha-D-ribose 1-diphosphate → Diphosphate + N-(5-Phospho-D-ribosyl)anthranilate  (cytosol)
   Genes: 1163738.3.2237_2_5.peg

4. phosphoribosylanthranilate isomerase (PRAI), EC 5.3.1.24
   N-(5-Phospho-D-ribosyl)anthranilate ⇌ 1-(2-Carboxyphenylamino)-1-deoxy-D-ribulose 5-phosphate  (cytosol)
   Genes: 1163738.3.2238_9_6.peg

5. indole-3-glycerol-phosphate synthase (IGPS), EC 4.1.1.48
   1-(2-Carboxyphenylamino)-1-deoxy-D-ribulose 5-phosphate + H+ → C-(3-Indolyl)-glycerol 3-phosphate + CO2 + H2O  (cytosol)
   Genes: 1163738.3.2238_9_6.peg

6. tryptophan synthase (indoleglycerol phosphate) (TRPS1), EC 4.2.1.20
   C-(3-Indolyl)-glycerol 3-phosphate + L-serine → Glyceraldehyde 3-phosphate + H2O + L-tryptophan  (cytosol)
   Genes: 1163738.3.2239_11.peg or 1163738.3.2240_10.peg

7. (1S,2R)-1-C-(indol-3-yl)glycerol 3-phosphate (TRPS3r), EC 4.2.1.20
   C-(3-Indolyl)-glycerol 3-phosphate ⇌ Glyceraldehyde 3-phosphate + Indole  (cytosol)
   Genes: BD54_RS16315 and BD54_RS16310

8. tryptophan synthase (indole) (TRPS2), EC 4.2.1.122, 4.2.1.20
   Indole + L-serine → H2O + L-tryptophan  (cytosol)
   Genes: BD54_RS16310 and BD54_RS16315

9. Tryptophan 2-monooxygenase (L_TRPCOO), EC 1.13.12.3
   O2 + L-tryptophan → CO2 + H2O + Indole-3-acetamide  (cytosol)

10. Tryptophanase (L-tryptophan) irreversible (TRPAS2i)
   H2O + L-tryptophan → Indole + Ammonium + Pyruvate  (cytosol)

11. anthranilate synthase 2 (ANS2), EC 4.1.3.27
   chorismate + Ammonium → anthranilate + H2O + H+ + Pyruvate  (cytosol)
   Genes: BD54_RS16330 and BD54_RS16325